AGORA2 Staphylococcus aureus subsp aureus 58 424: Squalene and cholesterol synthesis
Organism: Staphylococcus aureus subsp aureus 58 424
5 reactions and 5 genes.

1. Hydroxymethylglutaryl CoA synthase (HMGCOAS), EC 2.3.3.10
   Coenzyme A + proton + Hydroxymethylglutaryl-CoA ⇌ Acetoacetyl-CoA + Acetyl-CoA + Water  (cytosol)
   Genes: SCAG_RS07760
   MetaNetX MNXR100660

2. Mevalonate Kinase (ATP) Cytosol (MEVK1c)
   ATP + (R)-mevalonate → (R)-5-phosphonatomevalonate(3-) + ADP + proton  (cytosol)
   Genes: SCAG_RS11035
   MetaNetX MNXR3507

3. Phosphomevalonate Kinase, Cytosol (PMEVKc)
   (R)-5-phosphonatomevalonate(3-) + ATP → (R)-5-Diphosphomevalonate + ADP  (cytosol)
   Genes: SCAG_RS11045
   MetaNetX MNXR69766

4. Diphosphomevalonate Decarboxylase, Cytosol (DPMVDc)
   (R)-5-Diphosphomevalonate + ATP → ADP + Carbon dioxide + Isopentenyl diphosphate + hydrogenphosphate  (cytosol)
   Genes: SCAG_RS11040
   MetaNetX MNXR68753

5. Isopentenyl-Diphosphate D-Isomerase (IPDDI), EC 5.3.3.2
   Isopentenyl diphosphate ⇌ Dimethylallyl diphosphate  (cytosol)
   Genes: SCAG_RS06790
   Rhea 23287; KEGG R01123; MetaNetX MNXR100796

Genes: SCAG_RS11040, SCAG_RS07760, SCAG_RS06790, SCAG_RS11035, SCAG_RS11045